One subsystem of 76859.52 (emmamglass/PATHGENN), a genome-scale metabolic model of Fusobacterium animalis: 14 reactions and 10 genes.
The model file names no subsystems; reactions are grouped by the subsystem or pathway that their identifiers have in BiGG, VMH, KEGG or MetaCyc, so a group may be only a fragment of its pathway.
Gene identifiers with a prefix, such as fus:HMPREF0409_00575, appear to be sequence matches in KEGG and can belong to other species.

reaction | equation | compartment | EC | gene rule | PMID
Tyrosine Transaminase | L-Tyrosine + 2-Oxoglutarate <=> p-hydroxyphenylpyruvate + L-Glutamate | cytosol | 2.6.1.1, 2.6.1.5, 2.6.1.57 | fus:HMPREF0409_00575 or fus:HMPREF0409_02198 | -
R08774 | 2-Polyprenyl-6-methoxy-1,4-benzoquinone + S-Adenosyl-L-methionine <=> 2-Polyprenyl-3-methyl-6-methoxy-1,4-benzoquinone + S-Adenosyl-homocysteine + H+ | cytosol | 2.1.1.201 | saa:SAUSA300_1360 or cki:Calkr_2324 or fnc:HMPREF0946_01225 | -
S-Adenosyl-L-Methione:Demethylmenaquinone Methyltransferase | 2dmmq7 + S-Adenosyl-L-methionine <=> mql7 + S-Adenosyl-homocysteine + H+ | cytosol | 2.1.1.163 | saa:SAUSA300_1360 or cki:Calkr_2324 or fnc:HMPREF0946_01225 | -
S-adenosyl-L-methione:demethylmenaquinol methyltransferase | Demethylmenaquinol + S-Adenosyl-L-methionine <=> Menaquinol + S-Adenosyl-homocysteine + H+ | cytosol | 2.1.1.163 | saa:SAUSA300_1360 or cki:Calkr_2324 or fnc:HMPREF0946_01225 | -
R05614 | 2-Octaprenyl-3-methyl-5-hydroxy-6-methoxy-1,4-benzoquinone + S-Adenosyl-L-methionine <=> Ubiquinone-8 + S-Adenosyl-homocysteine + 3 H+ | cytosol | 2.1.1.64 | abao:BEQ56_10890 | -
S-Adenosyl-L-Methionine:3-(All-Trans-Octaprenyl)Benzene-1,2-Diol 2-O-Methyltransferase | 2-Octaprenyl-6-hydroxyphenol + S-Adenosyl-L-methionine <=> 2-Octaprenyl-6-methoxyphenol + S-Adenosyl-homocysteine + H+ | cytosol | 2.1.1.222 | abao:BEQ56_10890 | -
S-Adenosyl-L-Methionine:3-Polyprenylcatechol 1-O-Methyltransferase; | 3-Polyprenylcatechol + S-Adenosyl-L-methionine <=> 2-Polyprenyl-6-methoxyphenol + S-Adenosyl-homocysteine + H+ | cytosol | 2.1.1.-, 2.1.1.222 | abao:BEQ56_10890 | -
R08781 | 2-Polyprenyl-3-methyl-5-hydroxy-6-methoxy-1,4-benzoquinone + S-Adenosyl-L-methionine <=> S-Adenosyl-homocysteine + Q | cytosol | 2.1.1.114, 2.1.1.64 | abao:BEQ56_10890 | -
Nadh:Menaquinone Oxidoreductase | NADH + H+ + mql7 <=> NAD + Menaquinol | cytosol | 1.6.5.2 | mtp:Mthe_1261 or pcm:AY601_1670 | -
rxn03397_c | 2-Octaprenyl-6-methoxy-1,4-benzoquinone + S-Adenosyl-L-methionine => 2-Octaprenyl-3-methyl-6-methoxy-1,4-benzoquinone + S-Adenosyl-homocysteine + H+ | cytosol | 2.1.1.201 | saa:SAUSA300_1360 or cki:Calkr_2324 or fnc:HMPREF0946_01225 | -
rxn04673 | 1-4-Dihydroxy-2-naphthoate + Phytyl diphosphate => Demethylphylloquinone + CO2 + PPi + 2 H+ | cytosol | 2.5.1.- | fne:FSDG_01643 | -
rxn04674 | Demethylphylloquinone + S-Adenosyl-L-methionine => Vitamin K1 + S-Adenosyl-homocysteine + H+ | cytosol | 2.1.1.163 | saa:SAUSA300_1360 or cki:Calkr_2324 or fnc:HMPREF0946_01225 | -
RXN-2562 | delta-Tocopherol + S-Adenosyl-L-methionine => beta-Tocopherol + S-Adenosyl-homocysteine + H+ | cytosol | 2.1.1.95 | lbo:LBWT_42280 | -
S-adenosyl-L-methionine:gamma-tocopherol 5-O-methyltransferase | gamma-Tocopherol + S-Adenosyl-L-methionine => Vitamin E + S-Adenosyl-homocysteine + H+ | cytosol | 2.1.1.95 | lbo:LBWT_42280 | -

Genes: fus:HMPREF0409_00575, fus:HMPREF0409_02198, saa:SAUSA300_1360, cki:Calkr_2324, fnc:HMPREF0946_01225, fne:FSDG_01643, mtp:Mthe_1261, pcm:AY601_1670, lbo:LBWT_42280, abao:BEQ56_10890

Subsystem: Ubiquinone and other terpenoid-quinone biosynthesis